One subsystem of AGORA2 Escherichia albertii KF1, a genome-scale metabolic model of Escherichia albertii KF1, version 2.01: 30 reactions and 26 genes.

1. 3-deoxy-D-manno-octulosonic-acid 8-phosphate synthease, reversible, EC 2.5.1.55
   D-Arabinose 5-phosphate + H2O + Phosphoenolpyruvate <=> 3-Deoxy-D-manno-octulosonate 8-phosphate + phosphate  (cytosol)
   Genes: g.214925.CDS.104

2. 3-deoxy-manno-octulosonate-8-phosphatase, EC 3.1.3.45
   H2O + 3-Deoxy-D-manno-octulosonate 8-phosphate => 3-Deoxy-D-manno-2-octulosonate + phosphate  (cytosol)
   Genes: g.214925.CDS.2882

3. 3-deoxy-manno-octulosonate cytidylyltransferase, EC 2.7.7.38
   CTP + 3-Deoxy-D-manno-2-octulosonate => CMP-3-deoxy-D-manno-octulosonate + Diphosphate  (cytosol)
   Genes: g.214925.CDS.138 or g.214925.CDS.1298

4. 3-deoxy-D-manno-octulosonic acid transferase, EC 2.4.99.13
   CMP-3-deoxy-D-manno-octulosonate + KDO-lipid IV(A) <=> CMP + H+ + KDO(2)-lipid IV(A)  (cytosol)

5. Endotoxin Synthesis (lauroyl transferase), EC 2.3.1.-
   Dodecanoyl-ACP (n-C12:0ACP) + KDO(2)-lipid IV(A) => acyl carrier protein + KDO(2)-lipid IV(A) with laurate  (cytosol)
   Genes: g.214925.CDS.3130 or g.214925.CDS.571

6. Endotoxin Synthesis (myristoyl transferase), EC 2.3.1.-
   KDO(2)-lipid IV(A) with laurate + Myristoyl-ACP (n-C14:0ACP) => acyl carrier protein + KDO(2)-lipid (A)  (cytosol)
   Genes: g.214925.CDS.4623

7. heptosyltransferase I (LPS core synthesis), EC 2.4.1.-
   ADP-L-glycero-D-manno-heptose + KDO(2)-lipid (A) => ADP + H+ + heptosyl-kdo2-lipidA  (cytosol)
   Genes: g.214925.CDS.2085

8. heptosyltransferase II (LPS core synthesis), EC 2.4.1.-
   ADP-L-glycero-D-manno-heptose + heptosyl-kdo2-lipidA => ADP + H+ + heptosyl-heptosyl-kdo2-lipidA  (cytosol)
   Genes: g.214925.CDS.2811

9. LPS heptose kinase I (LPS core synthesis), EC 2.7.1.166
   ATP + heptosyl-heptosyl-kdo2-lipidA => ADP + H+ + phospho-heptosyl-heptosyl-kdo2-lipidA  (cytosol)
   Genes: g.214925.CDS.1903

10. heptosyltransferase III (LPS core synthesis), EC 2.4.1.-
   ADP-L-glycero-D-manno-heptose + phospho-heptosyl-heptosyl-kdo2-lipidA => ADP + H+ + heptosyl-phospho-heptosyl-heptosyl-kdo2-lipidA  (cytosol)
   Genes: g.214925.CDS.2299

11. LPS heptose kinase II (LPS core synthesis), EC 2.7.1.167
   ATP + heptosyl-phospho-heptosyl-heptosyl-kdo2-lipidA => ADP + H+ + phospho-heptosyl-phospho-heptosyl-heptosyl-kdo2-lipidA  (cytosol)
   Genes: g.214925.CDS.1972

12. 3-deoxy-D-manno-octulosonic acid transferase III (LPS core biosynthesis), EC 2.4.99.12
   CMP-3-deoxy-D-manno-octulosonate + phospho-heptosyl-phospho-heptosyl-heptosyl-kdo2-lipidA => CMP + H+ + kdo-phospho-heptosyl-phospho-heptosyl-heptosyl-kdo2-lipidA  (cytosol)
   Genes: g.214925.CDS.2822

13. rhamnosyltransferase I (LPS core biosynthesis), EC 2.4.1.-
   dTDP-L-rhamnose + kdo-phospho-heptosyl-phospho-heptosyl-heptosyl-kdo2-lipidA => dTDP + H+ + inner core oligosaccharide lipid A (E coli)  (cytosol)

14. glucosyltransferase I (LPS core synthesis), EC 2.4.1.-
   inner core oligosaccharide lipid A (E coli) + UDPglucose => glucosyl-inner core oligosaccharide lipid A + H+ + UDP  (cytosol)
   Genes: g.214925.CDS.2420

15. galactosyltransferase I (LPS core synthesis), EC 2.4.1.-
   glucosyl-inner core oligosaccharide lipid A + UDPglucose => galactosyl-glucosyl-inner core oligosaccharide lipid A + H+ + UDP  (cytosol)
   Genes: g.214925.CDS.2433

16. glucosyltransferase II (LPS core synthesis), EC 2.4.1.-
   galactosyl-glucosyl-inner core oligosaccharide lipid A + UDPglucose => glucosyl-galactosyl-glucosyl-inner core oligosaccharide lipid A + H+ + UDP  (cytosol)
   Genes: g.214925.CDS.2544

17. glucosyltransferase III (LPS core synthesis), EC 2.4.1.-
   glucosyl-galactosyl-glucosyl-inner core oligosaccharide lipid A + UDPglucose => glucosyl-glucosyl-galactosyl-glucosyl-inner core oligosaccharide lipid A + H+ + UDP  (cytosol)

18. heptosyltransferase IV (LPS core synthesis), EC 2.4.1.56
   ADP-L-glycero-D-manno-heptose + glucosyl-glucosyl-galactosyl-glucosyl-inner core oligosaccharide lipid A => ADP + core oligosaccharide lipid A + H+  (cytosol)
   Genes: g.214925.CDS.1936 or g.214925.CDS.2023 or g.214925.CDS.2361

19. 3-deoxy-D-manno-octulosonic acid transferase, EC 2.4.99.12
   CMP-3-deoxy-D-manno-octulosonate + 2,3,23-Tetrakis(beta-hydroxymyristoyl)-D-glucosaminyl-1,6-beta-D-glucosamine 1,4-bisphosphate => CMP + H+ + KDO-lipid IV(A)  (cytosol)

20. sedoheptulose 7-phosphate isomerase (reversible), EC 5.3.1.-
   Sedoheptulose 7-phosphate <=> D-Glycero-D-manno-heptose 7-phosphate  (cytosol)

21. D-glycero-D-manno-heptose 7-phosphate kinase, EC 2.7.1.167, 2.7.7.70
   ATP + D-Glycero-D-manno-heptose 7-phosphate => ADP + D-Glycero-D-manno-heptose 1,7-bisphosphate + H+  (cytosol)

22. D-glycero-D-manno-heptose 1,7-bisphosphate phosphatase, EC 3.1.3.82, 3.1.3.83
   D-Glycero-D-manno-heptose 1,7-bisphosphate + H2O => D-Glycero-D-manno-heptose 1-phosphate + phosphate  (cytosol)
   Genes: g.214925.CDS.1702

23. D-glycero-D-manno-hepose 1-phosphate adenyltransferase, EC 2.7.1.167, 2.7.7.70
   ATP + D-Glycero-D-manno-heptose 1-phosphate + H+ => ADP-D-glycero-D-manno-heptose + Diphosphate  (cytosol)

24. ADP-D-glycero-D-manno-heptose epimerase, EC 5.1.3.20
   ADP-D-glycero-D-manno-heptose => ADP-L-glycero-D-manno-heptose  (cytosol)
   Genes: g.214925.CDS.2689

25. dTDP-4-dehydrorhamnose reductase, reversible, EC 1.1.1.133
   dTDP-4-dehydro-6-deoxy-L-mannose(2-) + H+ + NADPH <=> dTDP-L-rhamnose + NADP+  (cytosol)
   Genes: g.214925.CDS.4480 or g.214925.CDS.4480

26. UDP-3-O-acetylglucosamine deacetylase, EC 3.5.1.108
   H2O + UDP-3-O-(3-hydroxytetradecanoyl)-N-acetylglucosamine => Acetate + UDP-3-O-(3-hydroxytetradecanoyl)-D-glucosamine  (cytosol)
   Genes: g.214925.CDS.907

27. UDP-3-O-(3-hydroxymyristoyl)glucosamine acyltransferase, EC 2.3.1.191
   (R)-3-Hydroxytetradecanoyl-[acyl-carrier protein] + UDP-3-O-(3-hydroxytetradecanoyl)-D-glucosamine => acyl carrier protein + H+ + UDP-2,3-bis(3-hydroxytetradecanoyl)glucosamine  (cytosol)
   Genes: g.214925.CDS.1790

28. Lipid A disaccaride synthase, EC 2.4.1.182
   2,3-Bis(3-hydroxytetradecanoyl)-beta-D-glucosaminyl 1-phosphate + UDP-2,3-bis(3-hydroxytetradecanoyl)glucosamine => H+ + Lipid A Disaccharide + UDP  (cytosol)
   Genes: g.214925.CDS.1040

29. Tetraacyldisaccharide 4kinase, EC 2.7.1.130
   ATP + Lipid A Disaccharide => ADP + H+ + 2,3,23-Tetrakis(beta-hydroxymyristoyl)-D-glucosaminyl-1,6-beta-D-glucosamine 1,4-bisphosphate  (cytosol)
   Genes: g.214925.CDS.371

30. UDP-sugar hydrolase, EC 3.6.1.45
   H2O + UDP-2,3-bis(3-hydroxytetradecanoyl)glucosamine => 2 H+ + 2,3-Bis(3-hydroxytetradecanoyl)-beta-D-glucosaminyl 1-phosphate + UMP  (cytosol)

Genes: g.214925.CDS.2689, g.214925.CDS.3130, g.214925.CDS.571, g.214925.CDS.4623, g.214925.CDS.2433, g.214925.CDS.2420, g.214925.CDS.2544, g.214925.CDS.1702, g.214925.CDS.1903, g.214925.CDS.1972, g.214925.CDS.2085, g.214925.CDS.2811, g.214925.CDS.2299, g.214925.CDS.1936, g.214925.CDS.2023, g.214925.CDS.2361, g.214925.CDS.138, g.214925.CDS.1298, g.214925.CDS.2882, g.214925.CDS.104, g.214925.CDS.1040, g.214925.CDS.2822, g.214925.CDS.4480, g.214925.CDS.371, g.214925.CDS.1790, g.214925.CDS.907

Subsystem: Lipopolysaccharide biosynthesis